# Phosphotransferase system (PTS) - Chlamydia psittaci CP3
KEGG pathway cpsc02060
Organism: Chlamydia psittaci CP3 (Prokaryotes > Bacteria > Chlamydiota > Chlamydia)
Projected from a reference pathway through KEGG orthologs, so not all of it need apply to this organism.
Class: Environmental Information Processing > Membrane transport

The phosphoenolpyruvate (PEP)-dependent phosphotransferase system (PTS) is a major mechanism used by bacteria for uptake of carbohydrates, particularly hexoses, hexitols, and disaccharides, where the source of energy is from PEP. The PTS consists of two general components, enzyme I (EI) and histidine phosphocarrier protein (HPr), and of membrane-bound sugar specific permeases (enzymes II). Each enzyme II (EII) complex consists of one or two hydrophobic integral membrane domains (domains C and D) and two hydrophilic domains (domains A and B). EII complexes may exist as distinct proteins or as a single multidomain protein. The PTS catalyzes the uptake of carbohydrates and their conversion into their respective phosphoesters during transport. There are four successive phosphoryl transfers in the PTS. Initial autophosphorylation of EI, using PEP as a substrate, is followed by transfer of the phosphoryl group from EI to HPr. EIIA catalyzes the self-phosphoryl transfer from HPr after which the phosphoryl group is transferred to histidine or cysteine residues of EIIB. The sugar is transported through the membrane-bound EIIC and is phosphorylated by the appropriate sugar-specific EIIB.

Interactions and regulation (reference wiring, genes placed by orthology):
* Key: -> activation, -| inhibition, => induced expression, =| repressed expression, --- binding, -+- dissociation, ..> indirect effect, -/- lost interaction, ... state change.
* ptsP -> B711_0385 [ptsH] (phosphorylation)
* Nitrogen is linked to B711_0403 [ptsN]/B711_0404 [ptsN] (relation type not given)

Genes:
* ptsP (B711_0386): phosphoenolpyruvate-protein phosphotransferase [K08483; EC 2.7.3.9]
* B711_0385: phosphocarrier, HPr family protein [K02784]
* B711_0403: phosphoenolpyruvate-dependent sugar phosphotransferase system, EIIA 2 family protein [K02806; EC 2.7.1.-]
* B711_0404: DNA binding, excisionase family domain protein [K02806; EC 2.7.1.-]
